One subsystem of KBase model GCF_001278075.1, a genome-scale metabolic model of Streptomyces pristinaespiralis: 3 reactions and 5 genes.
The model file names no subsystems; reactions are grouped by the subsystem or pathway that their identifiers have in BiGG, VMH, KEGG or MetaCyc, so a group may be only a fragment of its pathway.

reaction | equation | compartment | EC | gene rule | PMID
6-Carboxyhexanoyl-CoA:L-alanine C-carboxyhexanoyltransferase (decarboxylating) | L-Alanine + H+ + Pimeloyl-CoA → CoA + CO2 + 8-Amino-7-oxononanoate | cytosol | 2.3.1.47 | SPRI_RS35655 and SPRI_RS00765 and SPRI_RS31275 | -
S-Adenosyl-L-methionine:8-amino-7-oxononanoate aminotransferase | S-Adenosyl-L-methionine + 8-Amino-7-oxononanoate ⇌ 7-8-Diaminononanoate + S-Adenosyl-4-methylthio-2-oxobutanoate | cytosol | 2.6.1.62 | SPRI_RS31265 | -
7,8-Diaminononanoate:carbon-dioxide cyclo-ligase | ATP + CO2 + 7-8-Diaminononanoate → ADP + Phosphate + 3 H+ + Dethiobiotin | cytosol | 6.3.3.3 | SPRI_RS31260 | -

Genes: SPRI_RS31265, SPRI_RS31260, SPRI_RS35655, SPRI_RS00765, SPRI_RS31275

Subsystem: Biotin metabolism